YT_bin_37_pep (JianfengLiu1/Biohydrogen_GEMs_iMeta): Exchange and demand reactions
Organism: an organism or community that the file does not name
1 reaction.

Boundary reactions, extracellular space, both ways: Propanoyl phosphate.